Transport in Caldilinea aerophila DSM 14535 = NBRC 104270
Subsystem of KBase model GCF_000281175.1, a genome-scale metabolic model of Caldilinea aerophila DSM 14535 = NBRC 104270. It holds 41 reactions and 80 genes.
The model file names no subsystems; reactions are grouped by the subsystem or pathway that their identifiers have in BiGG, VMH, KEGG or MetaCyc, so a group may be only a fragment of its pathway.

1. Lead (Pb+2) ABC transporter (rxn10344_c0)
   H2O [cytosol] + ATP [cytosol] + Pb [cytosol] => ADP [cytosol] + Phosphate [cytosol] + H+ [cytosol] + Pb [extracellular space]
   Genes: CLDAP_RS06240 and CLDAP_RS10705 and CLDAP_RS18270 and CLDAP_RS07360 and CLDAP_RS05385

2. oligopeptide-transporting ATPase (rxn05542_c0), EC 3.6.3.23, 3.A.1.5.-
   H2O [cytosol] + ATP [cytosol] + L-alanylglycine [extracellular space] => ADP [cytosol] + Phosphate [cytosol] + H+ [cytosol] + L-alanylglycine [cytosol]
   Genes: (CLDAP_RS18235 and CLDAP_RS16415 and CLDAP_RS05620 and CLDAP_RS05595 and CLDAP_RS16000 and CLDAP_RS08770 and CLDAP_RS15595 and CLDAP_RS06500 and CLDAP_RS18240) or (CLDAP_RS00585 and CLDAP_RS06505) or (CLDAP_RS05600 and CLDAP_RS15990 and CLDAP_RS05625 and CLDAP_RS16080 and CLDAP_RS06520 and CLDAP_RS15590) or (CLDAP_RS05690 and CLDAP_RS06595 and CLDAP_RS16400) or (CLDAP_RS19235 and CLDAP_RS04745 and CLDAP_RS19640 and CLDAP_RS05615 and CLDAP_RS15575 and CLDAP_RS08385 and CLDAP_RS10735 and CLDAP_RS15975 and CLDAP_RS00590)

3. Dipeptide transport via ABC system (ala-thr) (rxn05545_c0), EC 3.A.1.5.-
   H2O [cytosol] + ATP [cytosol] + ala-L-Thr-L [extracellular space] => ADP [cytosol] + Phosphate [cytosol] + H+ [cytosol] + ala-L-Thr-L [cytosol]
   Genes: (CLDAP_RS18235 and CLDAP_RS16415 and CLDAP_RS05620 and CLDAP_RS05595 and CLDAP_RS16000 and CLDAP_RS08770 and CLDAP_RS15595 and CLDAP_RS06500 and CLDAP_RS18240) or (CLDAP_RS00585 and CLDAP_RS06505) or (CLDAP_RS05600 and CLDAP_RS15990 and CLDAP_RS05625 and CLDAP_RS06520 and CLDAP_RS16080 and CLDAP_RS15590) or (CLDAP_RS05690 and CLDAP_RS06595 and CLDAP_RS16400) or (CLDAP_RS19235 and CLDAP_RS04745 and CLDAP_RS19640 and CLDAP_RS05615 and CLDAP_RS08385 and CLDAP_RS15575 and CLDAP_RS10735 and CLDAP_RS15975 and CLDAP_RS00590)

4. Dipeptide transport via ABC system (ala-glu) (rxn05541_c0), EC 3.A.1.5.-
   H2O [cytosol] + ATP [cytosol] + ala-L-glu-L [extracellular space] => ADP [cytosol] + Phosphate [cytosol] + H+ [cytosol] + ala-L-glu-L [cytosol]
   Genes: (CLDAP_RS18235 and CLDAP_RS16415 and CLDAP_RS05620 and CLDAP_RS05595 and CLDAP_RS16000 and CLDAP_RS08770 and CLDAP_RS15595 and CLDAP_RS06500 and CLDAP_RS18240) or (CLDAP_RS00585 and CLDAP_RS06505) or (CLDAP_RS05600 and CLDAP_RS15990 and CLDAP_RS05625 and CLDAP_RS06520 and CLDAP_RS16080 and CLDAP_RS15590) or (CLDAP_RS05690 and CLDAP_RS06595 and CLDAP_RS16400) or (CLDAP_RS19235 and CLDAP_RS04745 and CLDAP_RS19640 and CLDAP_RS05615 and CLDAP_RS15575 and CLDAP_RS08385 and CLDAP_RS10735 and CLDAP_RS15975 and CLDAP_RS00590)

5. salicin transport via PEP:Pyr PTS (rxn05647_c0)
   Phosphoenolpyruvate [cytosol] + Salicin [extracellular space] <=> Pyruvate [cytosol] + Salicin-6P [cytosol]
   Genes: CLDAP_RS13580 and CLDAP_RS04180

6. ATP phosphohydrolase (disaccharide-importing) (rxn05598_c0), EC 3.6.3.18
   H2O [cytosol] + ATP [cytosol] + LACT [extracellular space] => ADP [cytosol] + Phosphate [cytosol] + H+ [cytosol] + LACT [cytosol]
   Genes: CLDAP_RS08205 and CLDAP_RS08210 and CLDAP_RS08215

7. oligopeptide-transporting ATPase (rxn05539_c0), EC 3.6.3.23, 3.A.1.5.-
   H2O [cytosol] + ATP [cytosol] + Cys-Gly [extracellular space] => ADP [cytosol] + Phosphate [cytosol] + H+ [cytosol] + Cys-Gly [cytosol]
   Genes: (CLDAP_RS18235 and CLDAP_RS16415 and CLDAP_RS05620 and CLDAP_RS05595 and CLDAP_RS16000 and CLDAP_RS08770 and CLDAP_RS15595 and CLDAP_RS06500 and CLDAP_RS18240) or (CLDAP_RS00585 and CLDAP_RS06505) or (CLDAP_RS05600 and CLDAP_RS15990 and CLDAP_RS05625 and CLDAP_RS16080 and CLDAP_RS06520 and CLDAP_RS15590) or (CLDAP_RS05690 and CLDAP_RS06595 and CLDAP_RS16400) or (CLDAP_RS19235 and CLDAP_RS04745 and CLDAP_RS19640 and CLDAP_RS05615 and CLDAP_RS08385 and CLDAP_RS15575 and CLDAP_RS10735 and CLDAP_RS15975 and CLDAP_RS00590)

8. Ammonia transport via diffusion (rxn05466_c0)
   NH3 [extracellular space] <=> NH3 [cytosol]
   Genes: CLDAP_RS11795 and CLDAP_RS17100

9. oligopeptide-transporting ATPase (rxn05535_c0), EC 3.6.3.23, 3.A.1.5.-
   H2O [cytosol] + ATP [cytosol] + Gly-Met [extracellular space] => ADP [cytosol] + Phosphate [cytosol] + H+ [cytosol] + Gly-Met [cytosol]
   Genes: (CLDAP_RS18235 and CLDAP_RS16415 and CLDAP_RS05620 and CLDAP_RS05595 and CLDAP_RS16000 and CLDAP_RS08770 and CLDAP_RS15595 and CLDAP_RS06500 and CLDAP_RS18240) or (CLDAP_RS00585 and CLDAP_RS06505) or (CLDAP_RS05600 and CLDAP_RS15990 and CLDAP_RS05625 and CLDAP_RS16080 and CLDAP_RS06520 and CLDAP_RS15590) or (CLDAP_RS05690 and CLDAP_RS06595 and CLDAP_RS16400) or (CLDAP_RS19235 and CLDAP_RS04745 and CLDAP_RS19640 and CLDAP_RS00590 and CLDAP_RS05615 and CLDAP_RS15575 and CLDAP_RS10735 and CLDAP_RS15975 and CLDAP_RS08385)

10. cytochrome oxidase bo3 (ubiquinol-8: 2.5 protons) (rxn10113_c0)
   0.5 O2 [cytosol] + 2.5 H+ [cytosol] + Ubiquinol-8 [cytosol] => H2O [cytosol] + 2.5 H+ [extracellular space] + Ubiquinone-8 [cytosol]
   Genes: CLDAP_RS15455 or CLDAP_RS21200 or CLDAP_RS21235

11. oligopeptide-transporting ATPase (rxn05533_c0), EC 3.6.3.23, 3.A.1.5.-
   H2O [cytosol] + ATP [cytosol] + ala-L-asp-L [extracellular space] => ADP [cytosol] + Phosphate [cytosol] + H+ [cytosol] + ala-L-asp-L [cytosol]
   Genes: (CLDAP_RS18235 and CLDAP_RS16415 and CLDAP_RS05620 and CLDAP_RS05595 and CLDAP_RS16000 and CLDAP_RS08770 and CLDAP_RS15595 and CLDAP_RS06500 and CLDAP_RS18240) or (CLDAP_RS00585 and CLDAP_RS06505) or (CLDAP_RS05600 and CLDAP_RS15990 and CLDAP_RS05625 and CLDAP_RS16080 and CLDAP_RS06520 and CLDAP_RS15590) or (CLDAP_RS05690 and CLDAP_RS06595 and CLDAP_RS16400) or (CLDAP_RS19235 and CLDAP_RS04745 and CLDAP_RS19640 and CLDAP_RS05615 and CLDAP_RS15575 and CLDAP_RS08385 and CLDAP_RS10735 and CLDAP_RS15975 and CLDAP_RS00590)

12. Gly-Phe ABC transporters (rxn12850_c0), EC 3.A.1.5.-
   H2O [cytosol] + ATP [cytosol] + Gly-Phe [extracellular space] => ADP [cytosol] + Phosphate [cytosol] + H+ [cytosol] + Gly-Phe [cytosol]
   Genes: (CLDAP_RS18235 and CLDAP_RS16415 and CLDAP_RS05620 and CLDAP_RS05595 and CLDAP_RS16000 and CLDAP_RS08770 and CLDAP_RS15595 and CLDAP_RS06500 and CLDAP_RS18240) or (CLDAP_RS00585 and CLDAP_RS06505) or (CLDAP_RS05600 and CLDAP_RS15990 and CLDAP_RS05625 and CLDAP_RS06520 and CLDAP_RS16080 and CLDAP_RS15590) or (CLDAP_RS05690 and CLDAP_RS06595 and CLDAP_RS16400) or (CLDAP_RS19235 and CLDAP_RS04745 and CLDAP_RS19640 and CLDAP_RS00590 and CLDAP_RS05615 and CLDAP_RS15575 and CLDAP_RS10735 and CLDAP_RS15975 and CLDAP_RS08385)

13. Gly-Cys ABC transporters (rxn12848_c0), EC 3.A.1.5.-
   H2O [cytosol] + ATP [cytosol] + Gly-Cys [extracellular space] => ADP [cytosol] + Phosphate [cytosol] + H+ [cytosol] + Gly-Cys [cytosol]
   Genes: (CLDAP_RS18235 and CLDAP_RS16415 and CLDAP_RS05620 and CLDAP_RS05595 and CLDAP_RS16000 and CLDAP_RS08770 and CLDAP_RS15595 and CLDAP_RS06500 and CLDAP_RS18240) or (CLDAP_RS00585 and CLDAP_RS06505) or (CLDAP_RS05600 and CLDAP_RS15990 and CLDAP_RS05625 and CLDAP_RS16080 and CLDAP_RS06520 and CLDAP_RS15590) or (CLDAP_RS05690 and CLDAP_RS06595 and CLDAP_RS16400) or (CLDAP_RS19235 and CLDAP_RS04745 and CLDAP_RS19640 and CLDAP_RS05615 and CLDAP_RS15575 and CLDAP_RS08385 and CLDAP_RS10735 and CLDAP_RS15975 and CLDAP_RS00590)

14. oligopeptide-transporting ATPase (rxn05547_c0), EC 3.6.3.23, 3.A.1.5.-
   H2O [cytosol] + ATP [cytosol] + Gly-Gln [extracellular space] => ADP [cytosol] + Phosphate [cytosol] + H+ [cytosol] + Gly-Gln [cytosol]
   Genes: (CLDAP_RS18235 and CLDAP_RS16415 and CLDAP_RS05620 and CLDAP_RS05595 and CLDAP_RS16000 and CLDAP_RS08770 and CLDAP_RS15595 and CLDAP_RS06500 and CLDAP_RS18240) or (CLDAP_RS00585 and CLDAP_RS06505) or (CLDAP_RS05600 and CLDAP_RS15990 and CLDAP_RS05625 and CLDAP_RS06520 and CLDAP_RS16080 and CLDAP_RS15590) or (CLDAP_RS05690 and CLDAP_RS06595 and CLDAP_RS16400) or (CLDAP_RS19235 and CLDAP_RS04745 and CLDAP_RS19640 and CLDAP_RS05615 and CLDAP_RS15575 and CLDAP_RS08385 and CLDAP_RS10735 and CLDAP_RS15975 and CLDAP_RS00590)

15. iron (III) dicitrate transport via ABC system (rxn05557_c0)
   H2O [cytosol] + ATP [cytosol] + 2 Citrate [extracellular space] + fe3 [extracellular space] => ADP [cytosol] + Phosphate [cytosol] + H+ [cytosol] + 2 Citrate [cytosol] + fe3 [cytosol]
   Genes: CLDAP_RS09270

16. monosaccharide-transporting ATPase (rxn05549_c0), EC 3.6.3.17
   H2O [cytosol] + ATP [cytosol] + Thyminose [extracellular space] => ADP [cytosol] + Phosphate [cytosol] + H+ [cytosol] + Thyminose [cytosol]
   Genes: CLDAP_RS16610 and CLDAP_RS14875 and CLDAP_RS19270 and CLDAP_RS13730 and CLDAP_RS16605 and CLDAP_RS13190 and CLDAP_RS03130 and CLDAP_RS19280 and CLDAP_RS16450 and CLDAP_RS17635 and CLDAP_RS14870 and CLDAP_RS17630 and CLDAP_RS07940 and CLDAP_RS13735 and CLDAP_RS17130 and CLDAP_RS14880 and CLDAP_RS09950 and CLDAP_RS19275 and CLDAP_RS15405 and CLDAP_RS13195

17. Arsenate transporter (rxn05506_c0)
   Arsenate [cytosol] => Arsenate [extracellular space]
   Genes: CLDAP_RS06550

18. Gly-Try ABC transporters (rxn12851_c0), EC 3.A.1.5.-
   H2O [cytosol] + ATP [cytosol] + Gly-Tyr [extracellular space] => ADP [cytosol] + Phosphate [cytosol] + H+ [cytosol] + Gly-Tyr [cytosol]
   Genes: (CLDAP_RS18235 and CLDAP_RS16415 and CLDAP_RS05620 and CLDAP_RS05595 and CLDAP_RS16000 and CLDAP_RS08770 and CLDAP_RS15595 and CLDAP_RS06500 and CLDAP_RS18240) or (CLDAP_RS00585 and CLDAP_RS06505) or (CLDAP_RS05600 and CLDAP_RS15990 and CLDAP_RS05625 and CLDAP_RS16080 and CLDAP_RS06520 and CLDAP_RS15590) or (CLDAP_RS05690 and CLDAP_RS06595 and CLDAP_RS16400) or (CLDAP_RS19235 and CLDAP_RS04745 and CLDAP_RS19640 and CLDAP_RS05615 and CLDAP_RS15575 and CLDAP_RS08385 and CLDAP_RS10735 and CLDAP_RS15975 and CLDAP_RS00590)

19. Proton sodium antiport (rxn05209_c0)
   H+ [cytosol] + Na+ [extracellular space] <=> H+ [extracellular space] + Na+ [cytosol]
   Genes: CLDAP_RS18855

20. cobalt transport in/out via permease (no H+) (rxn10474_c0)
   Co2+ [cytosol] <=> Co2+ [extracellular space]
   Genes: CLDAP_RS10805

21. chlorideion transport out via diffusion (rxn10473_c0)
   Cl- [cytosol] <=> Cl- [extracellular space]
   Genes: CLDAP_RS10500

22. oligopeptide-transporting ATPase (rxn05544_c0), EC 3.6.3.23, 3.A.1.5.-
   H2O [cytosol] + ATP [cytosol] + Ala-Leu [extracellular space] => ADP [cytosol] + Phosphate [cytosol] + H+ [cytosol] + Ala-Leu [cytosol]
   Genes: (CLDAP_RS18235 and CLDAP_RS16415 and CLDAP_RS05620 and CLDAP_RS05595 and CLDAP_RS16000 and CLDAP_RS08770 and CLDAP_RS15595 and CLDAP_RS06500 and CLDAP_RS18240) or (CLDAP_RS00585 and CLDAP_RS06505) or (CLDAP_RS05600 and CLDAP_RS15990 and CLDAP_RS05625 and CLDAP_RS16080 and CLDAP_RS06520 and CLDAP_RS15590) or (CLDAP_RS05690 and CLDAP_RS06595 and CLDAP_RS16400) or (CLDAP_RS19235 and CLDAP_RS04745 and CLDAP_RS19640 and CLDAP_RS05615 and CLDAP_RS15575 and CLDAP_RS08385 and CLDAP_RS10735 and CLDAP_RS15975 and CLDAP_RS00590)

23. oligopeptide-transporting ATPase (rxn05537_c0), EC 3.6.3.23
   H2O [cytosol] + ATP [cytosol] + gly-asp-L [extracellular space] => ADP [cytosol] + Phosphate [cytosol] + H+ [cytosol] + gly-asp-L [cytosol]
   Genes: (CLDAP_RS18235 and CLDAP_RS16415 and CLDAP_RS05620 and CLDAP_RS05595 and CLDAP_RS16000 and CLDAP_RS08770 and CLDAP_RS15595 and CLDAP_RS06500 and CLDAP_RS18240) or (CLDAP_RS00585 and CLDAP_RS06505) or (CLDAP_RS05600 and CLDAP_RS15990 and CLDAP_RS05625 and CLDAP_RS16080 and CLDAP_RS06520 and CLDAP_RS15590) or (CLDAP_RS05690 and CLDAP_RS06595 and CLDAP_RS16400) or (CLDAP_RS19235 and CLDAP_RS04745 and CLDAP_RS19640 and CLDAP_RS05615 and CLDAP_RS08385 and CLDAP_RS15575 and CLDAP_RS10735 and CLDAP_RS15975 and CLDAP_RS00590)

24. Fe(III)dicitrate-ABC transport (rxn05189_c0), EC 3.6.3.34, 7.2.2.r
   H2O [cytosol] + ATP [cytosol] + Fe(III)dicitrate [extracellular space] => ADP [cytosol] + Phosphate [cytosol] + H+ [cytosol] + Fe(III)dicitrate [cytosol]
   Genes: CLDAP_RS09270

25. Dipeptide transport via ABC system (gly-pro-L) (rxn05538_c0), EC 3.A.1.5.-
   H2O [cytosol] + ATP [cytosol] + gly-pro-L [extracellular space] => ADP [cytosol] + Phosphate [cytosol] + H+ [cytosol] + gly-pro-L [cytosol]
   Genes: (CLDAP_RS18235 and CLDAP_RS16415 and CLDAP_RS05620 and CLDAP_RS05595 and CLDAP_RS16000 and CLDAP_RS08770 and CLDAP_RS15595 and CLDAP_RS06500 and CLDAP_RS18240) or (CLDAP_RS00585 and CLDAP_RS06505) or (CLDAP_RS05600 and CLDAP_RS15990 and CLDAP_RS05625 and CLDAP_RS16080 and CLDAP_RS06520 and CLDAP_RS15590) or (CLDAP_RS05690 and CLDAP_RS06595 and CLDAP_RS16400) or (CLDAP_RS19235 and CLDAP_RS04745 and CLDAP_RS19640 and CLDAP_RS05615 and CLDAP_RS15575 and CLDAP_RS08385 and CLDAP_RS10735 and CLDAP_RS15975 and CLDAP_RS00590)

26. sulfate transport in via proton symport (rxn05651_c0), EC 2.A.53.-.-
   Sulfate [extracellular space] + H+ [extracellular space] <=> Sulfate [cytosol] + H+ [cytosol]
   Genes: CLDAP_RS08910 and CLDAP_RS15255

27. cytochrome-c oxidase (H+/e- = 2) (rxn10043_c0), EC 1.9.3.1
   0.5 O2 [cytosol] + 6 H+ [cytosol] + 2 Cytochrome c2+ [cytosol] <=> H2O [cytosol] + 4 H+ [extracellular space] + 2 Cytochrome c3+ [cytosol]
   Genes: CLDAP_RS05365 and CLDAP_RS05355 and CLDAP_RS20885

28. D-ribose transport out via ABC system (rxn05644_c0), EC 3.A.1.2.-
   H2O [cytosol] + ATP [cytosol] + D-Ribose [cytosol] => ADP [cytosol] + Phosphate [cytosol] + H+ [cytosol] + D-Ribose [extracellular space]
   Genes: CLDAP_RS16610 and CLDAP_RS14875 and CLDAP_RS19270 and CLDAP_RS13730 and CLDAP_RS16605 and CLDAP_RS13190 and CLDAP_RS03130 and CLDAP_RS19280 and CLDAP_RS16450 and CLDAP_RS17635 and CLDAP_RS14870 and CLDAP_RS17630 and CLDAP_RS07940 and CLDAP_RS13735 and CLDAP_RS17130 and CLDAP_RS14880 and CLDAP_RS09950 and CLDAP_RS19275 and CLDAP_RS15405 and CLDAP_RS13195

29. Gly-Leu ABC transporters (rxn12849_c0), EC 3.A.1.5.-
   H2O [cytosol] + ATP [cytosol] + Gly-Leu [extracellular space] => ADP [cytosol] + Phosphate [cytosol] + H+ [cytosol] + Gly-Leu [cytosol]
   Genes: (CLDAP_RS18235 and CLDAP_RS16415 and CLDAP_RS05620 and CLDAP_RS05595 and CLDAP_RS16000 and CLDAP_RS08770 and CLDAP_RS15595 and CLDAP_RS06500 and CLDAP_RS18240) or (CLDAP_RS00585 and CLDAP_RS06505) or (CLDAP_RS05600 and CLDAP_RS15990 and CLDAP_RS05625 and CLDAP_RS16080 and CLDAP_RS06520 and CLDAP_RS15590) or (CLDAP_RS05690 and CLDAP_RS06595 and CLDAP_RS16400) or (CLDAP_RS19235 and CLDAP_RS04745 and CLDAP_RS19640 and CLDAP_RS00590 and CLDAP_RS05615 and CLDAP_RS15575 and CLDAP_RS10735 and CLDAP_RS15975 and CLDAP_RS08385)

30. ABC-type manganese permease complex (rxn05149_c0), EC 3.6.3.35, 3.A.1.15.-, 7.2.2.c
   H2O [cytosol] + ATP [cytosol] + Mn2+ [extracellular space] => ADP [cytosol] + Phosphate [cytosol] + Mn2+ [cytosol] + H+ [cytosol]
   Genes: CLDAP_RS13435 and CLDAP_RS13450 and CLDAP_RS13445 and CLDAP_RS13440 and CLDAP_RS09140 and CLDAP_RS09135

31. O2 transport via diffusion (rxn05468_c0)
   O2 [extracellular space] <=> O2 [cytosol]

32. Dipeptide transport via ABC system (gly-glu) (rxn05534_c0)
   H2O [cytosol] + ATP [cytosol] + gly-glu-L [extracellular space] => ADP [cytosol] + Phosphate [cytosol] + H+ [cytosol] + gly-glu-L [cytosol]
   Genes: (CLDAP_RS18235 and CLDAP_RS16415 and CLDAP_RS05620 and CLDAP_RS05595 and CLDAP_RS16000 and CLDAP_RS08770 and CLDAP_RS15595 and CLDAP_RS06500 and CLDAP_RS18240) or (CLDAP_RS00585 and CLDAP_RS06505) or (CLDAP_RS05600 and CLDAP_RS15990 and CLDAP_RS05625 and CLDAP_RS16080 and CLDAP_RS06520 and CLDAP_RS15590) or (CLDAP_RS05690 and CLDAP_RS06595 and CLDAP_RS16400) or (CLDAP_RS19235 and CLDAP_RS04745 and CLDAP_RS19640 and CLDAP_RS05615 and CLDAP_RS15575 and CLDAP_RS08385 and CLDAP_RS10735 and CLDAP_RS15975 and CLDAP_RS00590)

33. oligopeptide-transporting ATPase (rxn05540_c0), EC 3.6.3.23, 3.A.1.5.-
   H2O [cytosol] + ATP [cytosol] + Ala-Gln [extracellular space] => ADP [cytosol] + Phosphate [cytosol] + H+ [cytosol] + Ala-Gln [cytosol]
   Genes: (CLDAP_RS18235 and CLDAP_RS16415 and CLDAP_RS05620 and CLDAP_RS05595 and CLDAP_RS16000 and CLDAP_RS08770 and CLDAP_RS15595 and CLDAP_RS06500 and CLDAP_RS18240) or (CLDAP_RS00585 and CLDAP_RS06505) or (CLDAP_RS05600 and CLDAP_RS15990 and CLDAP_RS05625 and CLDAP_RS16080 and CLDAP_RS06520 and CLDAP_RS15590) or (CLDAP_RS05690 and CLDAP_RS06595 and CLDAP_RS16400) or (CLDAP_RS19235 and CLDAP_RS04745 and CLDAP_RS19640 and CLDAP_RS05615 and CLDAP_RS15575 and CLDAP_RS08385 and CLDAP_RS10735 and CLDAP_RS15975 and CLDAP_RS00590)

34. Dipeptide transport via ABC system (met-ala) (rxn05536_c0), EC 3.A.1.5.-
   H2O [cytosol] + ATP [cytosol] + met-L-ala-L [extracellular space] => ADP [cytosol] + Phosphate [cytosol] + H+ [cytosol] + met-L-ala-L [cytosol]
   Genes: (CLDAP_RS18235 and CLDAP_RS16415 and CLDAP_RS05620 and CLDAP_RS05595 and CLDAP_RS16000 and CLDAP_RS08770 and CLDAP_RS15595 and CLDAP_RS06500 and CLDAP_RS18240) or (CLDAP_RS00585 and CLDAP_RS06505) or (CLDAP_RS05600 and CLDAP_RS15990 and CLDAP_RS05625 and CLDAP_RS06520 and CLDAP_RS16080 and CLDAP_RS15590) or (CLDAP_RS05690 and CLDAP_RS06595 and CLDAP_RS16400) or (CLDAP_RS19235 and CLDAP_RS04745 and CLDAP_RS19640 and CLDAP_RS00590 and CLDAP_RS05615 and CLDAP_RS15575 and CLDAP_RS10735 and CLDAP_RS15975 and CLDAP_RS08385)

35. Dipeptide transport via ABC system (gly-asn) (rxn05546_c0), EC 3.A.1.5.-
   H2O [cytosol] + ATP [cytosol] + gly-asn-L [extracellular space] => ADP [cytosol] + Phosphate [cytosol] + H+ [cytosol] + gly-asn-L [cytosol]
   Genes: (CLDAP_RS18235 and CLDAP_RS16415 and CLDAP_RS05620 and CLDAP_RS05595 and CLDAP_RS16000 and CLDAP_RS08770 and CLDAP_RS15595 and CLDAP_RS06500 and CLDAP_RS18240) or (CLDAP_RS00585 and CLDAP_RS06505) or (CLDAP_RS05600 and CLDAP_RS15990 and CLDAP_RS05625 and CLDAP_RS06520 and CLDAP_RS16080 and CLDAP_RS15590) or (CLDAP_RS05690 and CLDAP_RS06595 and CLDAP_RS16400) or (CLDAP_RS19235 and CLDAP_RS04745 and CLDAP_RS19640 and CLDAP_RS05615 and CLDAP_RS15575 and CLDAP_RS08385 and CLDAP_RS10735 and CLDAP_RS15975 and CLDAP_RS00590)

36. oligopeptide-transporting ATPase (rxn05543_c0), EC 3.6.3.23, 3.A.1.5.-
   H2O [cytosol] + ATP [cytosol] + Ala-His [extracellular space] => ADP [cytosol] + Phosphate [cytosol] + H+ [cytosol] + Ala-His [cytosol]
   Genes: (CLDAP_RS18235 and CLDAP_RS16415 and CLDAP_RS05620 and CLDAP_RS05595 and CLDAP_RS16000 and CLDAP_RS08770 and CLDAP_RS15595 and CLDAP_RS06500 and CLDAP_RS18240) or (CLDAP_RS00585 and CLDAP_RS06505) or (CLDAP_RS05600 and CLDAP_RS15990 and CLDAP_RS05625 and CLDAP_RS16080 and CLDAP_RS06520 and CLDAP_RS15590) or (CLDAP_RS05690 and CLDAP_RS06595 and CLDAP_RS16400) or (CLDAP_RS19235 and CLDAP_RS04745 and CLDAP_RS19640 and CLDAP_RS00590 and CLDAP_RS05615 and CLDAP_RS15575 and CLDAP_RS10735 and CLDAP_RS15975 and CLDAP_RS08385)

37. CO2 transporter via diffusion (rxn05467_c0)
   CO2 [extracellular space] <=> CO2 [cytosol]

38. Copper transport via ABC system (rxn10481_c0)
   H2O [cytosol] + ATP [cytosol] + Cu2+ [extracellular space] => ADP [cytosol] + Phosphate [cytosol] + Cu2+ [cytosol] + H+ [cytosol]
   Genes: CLDAP_RS06240 and CLDAP_RS10705 and CLDAP_RS18270 and CLDAP_RS07360 and CLDAP_RS05385

39. Copper-transporting ATPase (rxn05528_c0), EC 3.6.3.-, 3.6.3.4, 3.A.3.-.-
   H2O [cytosol] + ATP [cytosol] + Cu2+ [cytosol] => ADP [cytosol] + Phosphate [cytosol] + Cu2+ [extracellular space] + H+ [cytosol]
   Genes: CLDAP_RS06240 and CLDAP_RS10705 and CLDAP_RS18270 and CLDAP_RS07360 and CLDAP_RS05385

40. Mg2+-importing ATPase (rxn10571_c0), EC 3.6.3.2, 7.2.2.m
   H2O [cytosol] + ATP [cytosol] + Mg [extracellular space] => ADP [cytosol] + Phosphate [cytosol] + H+ [cytosol] + Mg [cytosol]

41. magnesium transport in/out via permease (no H+) (rxn05616_c0), EC 1.A.35.-.-
   Mg [cytosol] <=> Mg [extracellular space]
   Genes: CLDAP_RS10805